Cobalamin transport and metabolism - Marinobacter sp. NP-4(2019)
KEGG pathway manp04980
Organism: Marinobacter sp. NP-4(2019) (Prokaryotes > Bacteria > other Gammaproteobacteria > Marinobacter)
Genes are placed on KEGG's reference pathway by orthology. The organism may not use every step.
Class: Organismal Systems > Digestive system

Interactions and regulation (reference wiring, genes placed by orthology):
- EHN06_08250 [MMAB] activates Cob(II)alamin by binding.

Genes:
- EHN06_08250: cob(I)yrinic acid a,c-diamide adenosyltransferase [K00798; EC 2.5.1.17]
- EHN06_10915: methionine synthase [K00548; EC 2.1.1.13]
